Cardiolipin Biosynthesis CL(a-13:0/a-15:0/a-13:0/i-20:0)[rac] (SMP0590621)

Organism: Rattus norvegicus
Category: Metabolite Pathway / Metabolic
Propagated by homology from SMP0359576

Description:
Cardiolipin (CL) is an important component of the inner mitochondrial membrane where it constitutes about 20% of the total lipid composition. It is essential for the optimal function of numerous enzymes that are involved in mitochondrial energy metabolism (Wikipedia). Cardiolipin biosynthesis occurs mainly in the mitochondria, but there also exists an alternative synthesis route for CDP-diacylglycerol that takes place in the endoplasmic reticulum. This second route may supplement this pathway. All membrane-localized enzymes are coloured dark green in the image. First, dihydroxyacetone phosphate (or glycerone phosphate) from glycolysis is used by the cytosolic enzyme glycerol-3-phosphate dehydrogenase [NAD(+)] to synthesize sn-glycerol 3-phosphate. Second, the mitochondrial outer membrane enzyme glycerol-3-phosphate acyltransferase esterifies an acyl-group to the sn-1 position of sn-glycerol 3-phosphate to form 1-acyl-sn-glycerol 3-phosphate (lysophosphatidic acid or LPA). Third, the enzyme 1-acyl-sn-glycerol-3-phosphate acyltransferase converts LPA into phosphatidic acid (PA or 1,2-diacyl-sn-glycerol 3-phosphate) by esterifying an acyl-group to the sn-2 position of the glycerol backbone. PA is then transferred to the inner mitochondrial membrane to continue cardiolipin synthesis. Fourth, magnesium-dependent phosphatidate cytidylyltransferase catalyzes the conversion of PA into CDP-diacylglycerol. Fifth, CDP-diacylglycerol--glycerol-3-phosphate 3-phosphatidyltransferase synthesizes phosphatidylglycerophosphate (PGP). Sixth, phosphatidylglycerophosphatase and protein-tyrosine phosphatase dephosphorylates PGP to form phosphatidylglycerol (PG). Last, cardiolipin synthase catalyzes the synthesis of cardiolipin by transferring a phosphatidyl group from a second CDP-diacylglycerol to PG. It requires a divalent metal cation cofactor.

References:
PMID 15057822, PMID 22673903, PMID 15489334, PMID 15632090